One subsystem of 1359155.3 (emmamglass/Bacterial_Pathogens_GENRE_Database), a genome-scale metabolic model of Anaplasma phagocytophilum str. ApWI1: 41 reactions and 8 genes.
The model file names no subsystems; reactions are grouped by the subsystem or pathway that their identifiers have in BiGG, VMH, KEGG or MetaCyc, so a group may be only a fragment of its pathway.
Identifiers like aph:APH_1048 are KEGG genes, often of other species, which seem to stand in for this genome's matching genes.

reaction | equation | compartment | EC | gene rule | PMID
C-acyltransferase(decarboxylating, oxoacyl- and enoyl-reducing) | Myristoyl-ACP + NAD <-> (2E)-Tetradecenoyl-[acp] + NADH + 2 H+ | cytosol | 1.3.1.9, 2.3.1.86 | aph:APH_1048 or aph:APH_0473 | -
C-acyltransferase(decarboxylating, oxoacyl- and enoyl-reducing and | NADP + Myristoyl-ACP <-> NADPH + 2 H+ + (2E)-Tetradecenoyl-[acp] | cytosol | 1.3.1.10, 2.3.1.85 | aph:APH_0473 | -
Fatty-Acid Synthase | HMA <-> H2O + (2E)-Tetradecenoyl-[acp] | cytosol | 2.3.1.85, 2.3.1.86, 4.2.1.59 | aph:APH_1208 | -
Trans-Octadec-2-Enoyl-[Acyl-Carrier-Protein] Reductase | Stearoyl-[acyl-carrier protein] + NAD <-> (2E)-Octadecenoyl-[acp] + NADH + H+ | cytosol | 1.3.1.-, 1.3.1.9 | aph:APH_1048 or aph:APH_0473 | -
3-Hydroxyacyl-Thioester Dehydratase | 3-Hydroxystearoyl-[acp] <-> H2O + (2E)-Octadecenoyl-[acp] | cytosol | 4.2.1.- | aph:APH_1208 | -
(3R)-3-Hydroxypalmitoyl-[acyl-carrier-protein]:NADP+ oxidoreductase | R-3-hydroxypalmitoyl-acyl-carrierprotein- + NADP + 2 H+ <-> NADPH + 3-oxohexadecanoyl-acp | cytosol | 1.1.1.100, 2.3.1.85, 2.3.1.86 | aph:APH_0668 or lyb:C3943_19240 or tti:THITH_04725 | -
3-oxoacyl-[acyl-carrier-protein] synthase | Myristoyl-ACP + Malonyl-acyl-carrierprotein- <-> 3-oxohexadecanoyl-acp + CO2 + ACP | cytosol | 2.3.1.179, 2.3.1.180, 2.3.1.41 | aph:APH_0930 | -
3-oxo-hexanoyl-[acyl-carrier protein] synthase | Malonyl-acyl-carrierprotein- + Butyryl-ACP <-> 3-Oxohexanoyl-[acp] + CO2 + ACP | cytosol | 2.3.1.179, 2.3.1.180, 2.3.1.41 | aph:APH_0930 | -
3-Hydroxyhexanoyl-[Acyl-Carrier Protein] Reductase | D-3-Hydroxyhexanoyl-[acp] + NADP <-> NADPH + 3-Oxohexanoyl-[acp] | cytosol | 1.1.1.100, 2.3.1.85, 2.3.1.86 | aph:APH_0668 or lyb:C3943_19240 or tti:THITH_04725 | -
3-oxo-decanoyl-[acyl-carrier protein] synthase | Octanoyl-ACP + Malonyl-acyl-carrierprotein- <-> 3-oxodecanoyl-acp + CO2 + ACP | cytosol | 2.3.1.179, 2.3.1.180, 2.3.1.41 | aph:APH_0930 | -
(3R)-3-Hydroxydecanoyl-[acyl-carrier-protein]:NADP+ oxidoreductase | (R)-3-Hydroxydecanoyl-[acyl-carrier protein] + NADP <-> NADPH + H+ + 3-oxodecanoyl-acp | cytosol | 1.1.1.100, 2.3.1.85, 2.3.1.86 | aph:APH_0668 or lyb:C3943_19240 or tti:THITH_04725 | -
Beta-Ketoacyl-Acp Synthetase | Dodecanoyl-ACP + Malonyl-acyl-carrierprotein- <-> 3-oxotetradecanoyl-acp + CO2 + ACP | cytosol | 2.3.1.179, 2.3.1.180, 2.3.1.41 | aph:APH_0930 | -
3-Oxo-Meristoyl-[Acyl-Carrier Protein] Reductase | HMA + NADP <-> NADPH + 3-oxotetradecanoyl-acp | cytosol | 1.1.1.100, 2.3.1.85, 2.3.1.86 | aph:APH_0668 or lyb:C3943_19240 or tti:THITH_04725 | -
3-oxo-octanoyl-[acyl-carrier protein] synthase | H+ + Hexanoyl-ACP + Malonyl-acyl-carrierprotein- <-> 3-oxooctanoyl-acp + CO2 + ACP | cytosol | 2.3.1.179, 2.3.1.180, 2.3.1.41 | aph:APH_0930 | -
(3R)-3-Hydroxyoctanoyl-[acyl-carrier-protein]:NADP+ oxidoreductase | (R)-3-Hydroxyoctanoyl-[acyl-carrier protein] + NADP <-> NADPH + H+ + 3-oxooctanoyl-acp | cytosol | 1.1.1.100, 2.3.1.85, 2.3.1.86 | aph:APH_0668 or lyb:C3943_19240 or tti:THITH_04725 | -
Acetoacetyl-[Acyl-Carrier Protein] Synthase | Acetyl-ACP + Malonyl-acyl-carrierprotein- <-> Acetoacetyl-ACP + CO2 + ACP | cytosol | 2.3.1.179, 2.3.1.180, 2.3.1.41 | aph:APH_0930 | -
(3R)-3-Hydroxybutanoyl-[acyl-carrier protein]:NADP+ oxidoreductase | (R)-3-Hydroxybutanoyl-[acyl-carrier protein] + NADP <-> NADPH + Acetoacetyl-ACP | cytosol | 1.1.1.100, 2.3.1.85, 2.3.1.86 | aph:APH_0668 or lyb:C3943_19240 or tti:THITH_04725 | -
3-oxo-dodecanoyl-[acyl-carrier protein] synthase | Decanoyl-ACP + Malonyl-acyl-carrierprotein- <-> 3-oxododecanoyl-acp + CO2 + ACP | cytosol | 2.3.1.179, 2.3.1.180, 2.3.1.41 | aph:APH_0930 | -
3-Oxo-Dodecanoyl-[Acyl-Carrier Protein] Reductase | D-3-Hydroxydodecanoyl-[acp] + NADP <-> NADPH + 3-oxododecanoyl-acp | cytosol | 1.1.1.100, 2.3.1.85, 2.3.1.86 | aph:APH_0668 or lyb:C3943_19240 or tti:THITH_04725 | -
3-Oxoacyl-[Acyl-Carrier-Protein] Synthase Homolog | H+ + hexadecanoyl-acp + Malonyl-acyl-carrierprotein- <-> 3-Oxostearoyl-[acp] + CO2 + ACP | cytosol | 2.3.1.-, 2.3.1.179, 2.3.1.41 | aph:APH_0930 | -
FabD | H+ + Malonyl-CoA + ACP <-> CoA + Malonyl-acyl-carrierprotein- | cytosol | 2.3.1.39, 2.3.1.85, 2.3.1.86 | aph:APH_0092 | -
Oleoyl-[acyl-carrier-protein] hydrolase | H2O + hexadecanoyl-acp <-> Palmitate + ACP | cytosol | 2.3.1.85, 3.1.2.14 | - | -
3-oxoacyl-[acyl-carrier-protein] reductase | NADPH + H+ + 3-Oxostearoyl-[acp] <-> 3-Hydroxystearoyl-[acp] + NADP | cytosol | 1.1.1.100 | aph:APH_0668 or lyb:C3943_19240 or tti:THITH_04725 | -
Fatty-Acid Synthase | (R)-3-Hydroxyoctanoyl-[acyl-carrier protein] <-> H2O + (2E)-Octenoyl-[acp] | cytosol | 2.3.1.85, 2.3.1.86, 4.2.1.58 | aph:APH_1208 | -
Trans Oct-2-Enoyl-[Acp] Reductase | Octanoyl-ACP + NAD <-> (2E)-Octenoyl-[acp] + NADH + H+ | cytosol | 1.3.1.9, 2.3.1.86 | aph:APH_1048 or aph:APH_0473 | -
Enoyl-[Acyl-Carrier-Protein] Reductase (Nadph) (N-C8:0) | NADPH + H+ + (2E)-Octenoyl-[acp] <-> NADP + Octanoyl-ACP | cytosol | 1.3.1.10, 1.3.1.39, 2.3.1.85 | aph:APH_0473 | -
Fatty-Acid Synthase | D-3-Hydroxyhexanoyl-[acp] <-> H2O + (2E)-Hexenoyl-[acp] | cytosol | 2.3.1.85, 2.3.1.86, 4.2.1.58 | aph:APH_1208 | -
Trans Hex-2-Enoyl-[Acp]-Reductase | Hexanoyl-ACP + NAD <-> (2E)-Hexenoyl-[acp] + NADH + H+ | cytosol | 1.3.1.9, 2.3.1.86 | aph:APH_1048 or aph:APH_0473 | -
Enoyl-[Acyl-Carrier-Protein] Reductase (Nadph) (N-C6:0) | NADPH + H+ + (2E)-Hexenoyl-[acp] <-> NADP + Hexanoyl-ACP | cytosol | 1.3.1.10, 1.3.1.39, 2.3.1.85 | aph:APH_0473 | -
Fatty-Acid Synthase | (R)-3-Hydroxydecanoyl-[acyl-carrier protein] <-> H2O + H+ + (2E)-Decenoyl-[acp] | cytosol | 2.3.1.85, 2.3.1.86, 4.2.1.58 | aph:APH_1208 | -
2enoyl-acp reductase (c10:0) | Decanoyl-ACP + NAD <-> (2E)-Decenoyl-[acp] + NADH + 2 H+ | cytosol | 1.3.1.9, 2.3.1.86 | aph:APH_1048 or aph:APH_0473 | -
Enoyl-[Acyl-Carrier-Protein] Reductase (Nadph) (N-C10:0) | NADPH + 2 H+ + (2E)-Decenoyl-[acp] <-> NADP + Decanoyl-ACP | cytosol | 1.3.1.10, 2.3.1.85 | aph:APH_0473 | -
Crotonoyl-[Acyl-Carrier-Protein] Hydratase | (R)-3-Hydroxybutanoyl-[acyl-carrier protein] <-> H2O + But-2-enoyl-[acyl-carrier protein] | cytosol | 4.2.1.58 | aph:APH_1208 | -
2enoyl-acp reductase (c4:0) | Butyryl-ACP + NAD <-> But-2-enoyl-[acyl-carrier protein] + NADH + 2 H+ | cytosol | 1.3.1.9, 2.3.1.86 | aph:APH_1048 or aph:APH_0473 | -
Enoyl-[Acyl-Carrier-Protein] Reductase (Nadph) (N-C4:0) | NADPH + 2 H+ + But-2-enoyl-[acyl-carrier protein] <-> NADP + Butyryl-ACP | cytosol | 1.3.1.10 | aph:APH_0473 | -
Fatty-Acid Synthase | D-3-Hydroxydodecanoyl-[acp] <-> H2O + (2E)-Dodecenoyl-[acp] | cytosol | 2.3.1.85, 2.3.1.86, 4.2.1.58 | aph:APH_1208 | -
Trans Dodec-2-Enoyl-[Acp] Reductase | Dodecanoyl-ACP + NAD <-> (2E)-Dodecenoyl-[acp] + NADH + 2 H+ | cytosol | 1.3.1.9, 2.3.1.86 | aph:APH_1048 or aph:APH_0473 | -
Enoyl-[Acyl-Carrier-Protein] Reductase (Nadph) (N-C12:0) | NADPH + 2 H+ + (2E)-Dodecenoyl-[acp] <-> NADP + Dodecanoyl-ACP | cytosol | 1.3.1.10, 1.3.1.39, 2.3.1.85 | aph:APH_0473 | -
Fatty-Acid Synthase | 2 H+ + R-3-hydroxypalmitoyl-acyl-carrierprotein- <-> H2O + (2E)-Hexadecenoyl-[acp] | cytosol | 2.3.1.85, 2.3.1.86, 4.2.1.61 | aph:APH_1208 | -
2enoyl-acp reductase (c16:0) | hexadecanoyl-acp + NAD <-> (2E)-Hexadecenoyl-[acp] + NADH + H+ | cytosol | 1.3.1.9, 2.3.1.86 | aph:APH_1048 or aph:APH_0473 | -
Hexadecanoyl-[Acyl-Carrier Protein:Malonyl-Coa | NADPH + H+ + (2E)-Hexadecenoyl-[acp] <-> NADP + hexadecanoyl-acp | cytosol | 1.3.1.10, 2.3.1.85 | aph:APH_0473 | -

Subsystem: Fatty acid biosynthesis